Path2Models BMID000000140554: Glutathione metabolism
Organism: Vibrio fischeri (strain MJ11)
13 reactions and 16 genes.
The model assigns no subsystems; reactions are grouped by the KEGG pathway of their KEGG reaction, so a group may be only a fragment of its pathway. Arrows are two-way because the pipeline did not curate directions.

1. D-glucose-6-phosphate:NADP+ 1-oxidoreductase (MNXR2456_i), EC 1.1.1.49
   H(+) + 6-O-phosphono-D-glucono-1,5-lactone + NADPH ⇌ NADP(+) + beta-D-glucose 6-phosphate(2-)  (intracellular)
   Genes: VFMJ11_A0518

2. 6-phospho-D-gluconate:NADP+ 2-oxidoreductase (decarboxylating) (MNXR2793_i), EC 1.1.1.-, 1.1.1.44
   CO(2) + D-ribulose 5-phosphate(2-) + NADPH ⇌ 6-phosphonatooxy-D-gluconate + NADP(+)  (intracellular)
   Genes: VFMJ11_A0520

3. Isocitrate:NADP+ oxidoreductase (decarboxylating) (MNXR31729_i), EC 1.1.1.42
   CO(2) + 2-oxoglutarate + NADPH ⇌ NADP(+) + isocitrate(3-)  (intracellular)
   Genes: VFMJ11_1902

4. glutathione:NADP+ oxidoreductase (MNXR2826_i), EC 1.6.4.2, 1.8.1.7
   H(+) + glutathione disulfide(2-) + NADPH ⇌ NADP(+) + 2 glutathione  (intracellular)
   Genes: VFMJ11_2614

5. gamma-L-glutamyl-L-cysteine:glycine ligase (ADP-forming) (MNXR2832_i), EC 6.3.2.3
   H(+) + glutathione + ADP + phosphate ⇌ glycine + ATP + L-gamma-glutamyl-L-cysteinate(1-)  (intracellular)
   Genes: VFMJ11_0435 or VFMJ11_1030

6. L-glutamate:L-cysteine gamma-ligase (ADP-forming) (MNXR32879_i), EC 6.3.2.2
   H(+) + L-gamma-glutamyl-L-cysteinate(1-) + ADP + phosphate ⇌ ATP + L-cysteine zwitterion + L-glutamate  (intracellular)
   Genes: VFMJ11_0555 or VFMJ11_1027

7. L-cysteinylglycine dipeptidase (MNXR718_i), EC 3.4.11.1, 3.4.11.2, 3.4.11.23, 3.4.13.-, 3.4.13.18, 3.4.13.3
   H2O + L-cysteinylglycine ⇌ glycine + L-cysteine zwitterion  (intracellular)
   Genes: VFMJ11_1360 or VFMJ11_0403 or VFMJ11_0638 or VFMJ11_0755

8. R04951 (MNXR15854_i), EC 3.4.11.1, 3.4.11.2, 3.4.11.23, 3.4.13.-
   H2O + R-S-Cysteinylglycine ⇌ S-alkyl-L-cysteine + glycine  (intracellular)
   Genes: VFMJ11_1360 or VFMJ11_0403 or VFMJ11_0638 or VFMJ11_0755

9. (5-Glutamyl)-peptide:amino-acid 5-glutamyltransferase (MNXR48635_i), EC 2.3.2.2
   H2O + R-S-Glutathione ⇌ H(+) + R-S-Cysteinylglycine + L-glutamate  (intracellular)
   Genes: VFMJ11_A0110

10. glutathione gamma-glutamylaminopeptidase (MNXR31648_i), EC 2.3.2.2, 3.4.11.4, 3.4.19.13
   H2O + glutathione ⇌ L-cysteinylglycine + L-glutamate  (intracellular)
   Genes: VFMJ11_A0110

11. glutathione:L-amino-acid 5-glutamyltransferase (MNXR54737_i), EC 2.3.2.2
   H(+) + an L-amino acid + glutathione ⇌ 5-L-glutamyl amino acid + L-cysteinylglycine  (intracellular)
   Genes: VFMJ11_A0110

12. RX:glutathione R-transferase (MNXR51629_i), EC 2.5.1.18
   hexyl group + R-S-Glutathione ⇌ glutathione + RX  (intracellular)
   Genes: VFMJ11_1159 or VFMJ11_A0948

13. L-ornithine carboxy-lyase (putrescine-forming) (MNXR3986_i), EC 4.1.1.17
   H(+) + L-ornithinium(1+) ⇌ putrescine + CO(2)  (intracellular)
   Genes: VFMJ11_A1103

Genes: VFMJ11_A0520, VFMJ11_A0518, VFMJ11_A1103, VFMJ11_1360, VFMJ11_0403, VFMJ11_0638, VFMJ11_0755, VFMJ11_A0110, VFMJ11_1902, VFMJ11_0435, VFMJ11_1030, VFMJ11_0555, VFMJ11_1027, VFMJ11_1159, VFMJ11_A0948, VFMJ11_2614